Desulfovibrio piger ATCC 29098 (cgj-tang/MAMBO_MCMC_run): Amino Acid Metabolism
Organism: Desulfovibrio piger ATCC 29098
3 reactions and 6 genes.
The model file names no subsystems; reactions are grouped by the subsystem or pathway that their identifiers have in BiGG, VMH, KEGG or MetaCyc, so a group may be only a fragment of its pathway.

reaction | equation | compartment | EC | gene rule | PMID
2-Acetolactate pyruvate-lyase (carboxylating) | (S)-2-Acetolactate + Thiamine diphosphate ⇌ Hydroxy ethyl Thiamin diphosphate + pyruvate | cytosol | 2.2.1.6 | 411464.8.peg.1190 and 411464.8.peg.1191 | -
Pyridoxine biosynthesis glutamine amidotransferase | Glyceraldehyde 3-phosphate + L-glutamine + D-ribulose 5-phosphate(2-) → L-glutamate(1-) + 3 H2O + H+ + phosphate + Pyridoxal 5'-phosphate | cytosol | 2.4.2.- | 0000000.0.peg.1179 or 0000000.0.peg.1185 or 0000000.0.peg.2487 | -
ornithine transacetylase | N(2)-acetyl-L-ornithine + L-glutamate(1-) ⇌ N-acetyl-L-glutamate(2-) + Ornithine | cytosol | 2.3.1.35 | 411464.8.peg.1647 | -